Heme degradation in Homo sapiens
Subsystem of blankName (MetNetComp/sbml2escher), a genome-scale metabolic model of Homo sapiens. It holds 3 reactions and 3 genes.

1. Heme Oxygenase 1 (MAR01450), EC 1.14.99.3
   5 H+ + heme + 3 NADPH + 3 O2 → biliverdin + CO + Fe2+ + 3 H2O + 3 NADP+  (cytosol)
   Genes: HMOX1 or HMOX2
   Evidence: PMID 16356137

2. Bilirubin Di-Glucuronide Production (MAR07813)
   bilirubin-monoglucuronoside + UDP-glucuronate → bilirubin-bisglucuronoside + UDP  (endoplasmic reticulum)
   Genes: UGT1A8
   Evidence: PMID 6806320, 19880533

3. UDP-Glucuronosyltransferase 1-10 Precursor, Cytosol (MAR11321)
   bilirubin + UDP-glucuronate ⇌ bilirubin-monoglucuronoside + UDP  (cytosol)
   Evidence: PMID 21749716

Genes: HMOX1, HMOX2, UGT1A8